Fructose and mannose metabolism in an organism or community that the file does not name
Subsystem of P1_B12 (Mvgnu/glyclact), a genome-scale metabolic model of an organism or community that the file does not name. It holds 4 reactions and 6 genes.
The model file names no subsystems; reactions are grouped by the subsystem or pathway that their identifiers have in BiGG, VMH, KEGG or MetaCyc, so a group may be only a fragment of its pathway.

- ATP + D-Galactose → ADP + D-Galactose 6-phosphate + H+ in the cytosol. A6PAG, no gene assigned.
- D-Fructose 1-phosphate ⇌ Dihydroxyacetone phosphate + D-Glyceraldehyde in the cytosol. D Fructose 1 phosphate D glyceraldehyde 3 phosphate lyase (EC 4.1.2.13), encoded by BKBDPBAP_01343 or BKBDPBAP_01344 or BKBDPBAP_04150. Rhea 30851, 30852; KEGG R02568; MetaNetX MNXR99460.
- H+ [extracellular space] + L-Rhamnose [extracellular space] → H+ [cytosol] + L-Rhamnose [cytosol]. L-rhamnose transport via proton symport, encoded by BKBDPBAP_02716. Rhea 29947, 29948; MetaNetX MNXR104041.
- NAD+ + D-Sorbitol → D-Fructose + H+ + NADH in the cytosol. D sorbitol dehydrogenase  D fructose producing (EC 1.1.1.14, 1.1.1.15), encoded by BKBDPBAP_00187 or BKBDPBAP_00189. Rhea 33031, 33032; KEGG R00875; MetaNetX MNXR104283.